One subsystem of SRR9220080.asm1 (Gibbons-Lab/2021_microbiome_course_data), a genome-scale metabolic model of an organism or community that the file does not name: 7 reactions and 13 genes.
The model file names no subsystems; reactions are grouped by the subsystem or pathway that their identifiers have in BiGG, VMH, KEGG or MetaCyc, so a group may be only a fragment of its pathway.

- N-Acetyl-D-glucosamine 1-phosphate + H+ + UTP <-> Diphosphate + UDP-N-acetyl-D-galactosamine in the cytosol. UDP N acetylglucosamine diphosphorylase (EC 2.7.7.23), encoded by k141_16_358. MetaNetX MNXR105047.
- ATP + L-Glutamate + Ammonium -> ADP + L-Glutamine + H+ + Phosphate in the cytosol. Glutamine synthetase (EC 6.3.1.2), encoded by k141_16_531 or k141_73_154. Rhea 16169, 16170; KEGG R00253; MetaNetX MNXR100024.
- L-Glutamine + H2O -> L-Glutamate + Ammonium in the cytosol. Glutaminase (EC 1.4.1.13, 1.4.7.1, 3.5.1.2, 3.5.1.38, 4.3.3.6, 6.3.4.2, 6.3.5.2, 6.3.5.4, 6.3.5.5), encoded by k141_16_250 or k141_16_322 or k141_16_79 or k141_16_80 or (k141_76_101 and k141_76_102). Rhea 15889, 15890; KEGG R00256; MetaNetX MNXR100030.
- L-Glutamate + H2O + NAD+ <-> 2-Oxoglutarate + H+ + NADH + Ammonium in the cytosol. Glutamate dehydrogenase  NAD (EC 1.4.1.2, 1.4.1.3, 1.4.1.4), encoded by k141_80_451. Rhea 15133, 15134; KEGG R00243; MetaNetX MNXR100085.
- L-Glutamate + H2O + NADP+ <-> 2-Oxoglutarate + H+ + NADPH + Ammonium in the cytosol. Glutamate dehydrogenase (NADP) (EC 1.4.1.13, 1.4.1.3, 1.4.1.4), encoded by k141_80_451 or (k141_16_321 and k141_80_413). Rhea 11612, 11613; KEGG R00248; MetaNetX MNXR100086.
- 2-Oxoglutarate + L-Glutamine + H+ + NADH -> 2 L-Glutamate + NAD+ in the cytosol. Glutamate synthase  NADH2 (EC 1.4.1.14), encoded by k141_16_321 or k141_16_322 or k141_55_13 or (k141_16_321 and k141_16_322). Rhea 13753, 13754; KEGG R00093; MetaNetX MNXR100289.
- 2-Oxoglutarate + L-Glutamine + H+ + NADPH -> 2 L-Glutamate + NADP+ in the cytosol. Glutamate synthase (NADPH) (EC 1.4.1.13), encoded by k141_16_321 or k141_16_322 or k141_55_13 or (k141_16_321 and k141_16_322) or (k141_16_321 and k141_80_413). Rhea 15501, 15502; KEGG R00114; MetaNetX MNXR100291.

Genes: k141_16_531, k141_73_154, k141_80_451, k141_16_321, k141_80_413, k141_16_250, k141_16_322, k141_16_79, k141_16_80, k141_76_101, k141_76_102, k141_55_13, k141_16_358

Subsystem: Glutamate metabolism